AGORA2 Salmonella enterica subsp enterica serovar Enteritidis str CVM 81 2490: Cholesterol metabolism
Organism: Salmonella enterica subsp enterica serovar Enteritidis str CVM 81 2490
4 reactions and 3 genes.

1. Dimethylallyltranstransferase, EC 2.5.1.1
   Dimethylallyl diphosphate + Isopentenyl diphosphate -> Geranyl diphosphate + Diphosphate  (cytosol)
   Genes: unknown genes and SEEE2490_RS32765 and SEEE2490_RS31110

2. Geranyltranstransferase, EC 2.5.1.10
   Geranyl diphosphate + Isopentenyl diphosphate -> Farnesyl diphosphate + Diphosphate  (cytosol)
   Genes: unknown gene and SEEE2490_RS31110 and SEEE2490_RS32765 and unknown gene

3. Farnesyltranstransferase, EC 2.5.1.29
   Farnesyl diphosphate + Isopentenyl diphosphate -> 2-trans,6-trans,10-trans-geranylgeranyl diphosphate(3-) + Diphosphate  (cytosol)
   Genes: SEEE2490_RS32765

4. Farnesyltranstransferase (Trans, Trans, Cis-Geranylgeranyl Diphosphate-Generating), EC 2.5.1.-
   Farnesyl diphosphate + Isopentenyl diphosphate -> Diphosphate + trans,trans,cis-Geranylgeranyl diphosphate  (cytosol)
   Genes: SEEE2490_RS33400

Genes: SEEE2490_RS32765, SEEE2490_RS31110, SEEE2490_RS33400